Fructose and mannose metabolism in Clostridium polynesiense MS1
Subsystem of EMBL GEMs Clostridium polynesiense MS1, a genome-scale metabolic model of Clostridium polynesiense MS1. It holds 3 reactions and 5 genes.
The model file names no subsystems; reactions are grouped by the subsystem or pathway that their identifiers have in BiGG, VMH, KEGG or MetaCyc, so a group may be only a fragment of its pathway.

1. D Fructose 1 phosphate D glyceraldehyde 3 phosphate lyase, EC 4.1.2.13
   D-Fructose 1-phosphate <=> Dihydroxyacetone phosphate + D-Glyceraldehyde  (cytosol)
   Genes: WP_040210406.1 or WP_040213151.1

2. Mannose 1 phosphate guanylyltransferase, EC 2.7.7.13
   GTP + H+ + D-Mannose 1-phosphate => GDP-D-mannose + Diphosphate  (cytosol)
   Genes: WP_040213334.1

3. D sorbitol dehydrogenase  D fructose producing, EC 1.1.1.15
   Nicotinamide adenine dinucleotide + D-Sorbitol => D-Fructose + H+ + Nicotinamide adenine dinucleotide - reduced  (cytosol)
   Genes: WP_040213213.1 or WP_082023907.1

Genes: WP_040210406.1, WP_040213151.1, WP_040213334.1, WP_040213213.1, WP_082023907.1